A KEGG organism pathway
Organism: Segatella hominis (Prokaryotes > Bacteria > Bacteroidota > Segatella)
Genes are placed on KEGG's reference pathway by orthology. The organism may not use every step.
Only part of this genome's gene assignments is listed here.

Reaction sequence 1 (genes listed for only part of it)
(1) GTP => 2,5-Diamino-6-(5-phospho-D-ribosylamino)pyrimidin-4(3H)-one. GTP + 4 H2O <=> Formate + 2,5-Diamino-6-(5-phospho-D-ribosylamino)pyrimidin-4(3H)-one + 2 Orthophosphate (R00425, EC 3.5.4.25). Catalysed by 3,4-dihydroxy 2-butanone 4-phosphate synthase / GTP cyclohydrolase II: KUA50_014865.
(2) 2,5-Diamino-6-(5-phospho-D-ribosylamino)pyrimidin-4(3H)-one => 5-Amino-6-(5'-phosphoribosylamino)uracil. 2,5-Diamino-6-(5-phospho-D-ribosylamino)pyrimidin-4(3H)-one + H2O <=> 5-Amino-6-(5'-phosphoribosylamino)uracil + Ammonia (R03459, EC 3.5.4.26). Catalysed by diaminohydroxyphosphoribosylaminopyrimidine deaminase / 5-amino-6-(5-phosphoribosylamino)uracil reductase: ribD (KUA50_010750).
(3) 5-Amino-6-(5'-phosphoribosylamino)uracil => 5-Amino-6-(5'-phospho-D-ribitylamino)uracil. 5-Amino-6-(5'-phospho-D-ribitylamino)uracil + NADP+ <=> 5-Amino-6-(5'-phosphoribosylamino)uracil + NADPH + H+ (R03458, EC 1.1.1.193). Catalysed by diaminohydroxyphosphoribosylaminopyrimidine deaminase / 5-amino-6-(5-phosphoribosylamino)uracil reductase: ribD.
(4) 5-Amino-6-(5'-phospho-D-ribitylamino)uracil => 5-Amino-6-(1-D-ribitylamino)uracil. Reaction R07280.
(5) New starting compound: D-Ribulose 5-phosphate => L-3,4-Dihydroxybutan-2-one 4-phosphate. D-Ribulose 5-phosphate <=> L-3,4-Dihydroxybutan-2-one 4-phosphate + Formate (R07281, EC 4.1.99.12). Catalysed by 3,4-dihydroxy 2-butanone 4-phosphate synthase / GTP cyclohydrolase II: KUA50_014865.
(6) 5-Amino-6-(1-D-ribitylamino)uracil + L-3,4-Dihydroxybutan-2-one 4-phosphate => 6,7-Dimethyl-8-(D-ribityl)lumazine. 5-Amino-6-(1-D-ribitylamino)uracil + L-3,4-Dihydroxybutan-2-one 4-phosphate <=> 6,7-Dimethyl-8-(D-ribityl)lumazine + 2 H2O + Orthophosphate (R04457, EC 2.5.1.78). Catalysed by 6,7-dimethyl-8-ribityllumazine synthase: ribH (KUA50_001195).
(7) 6,7-Dimethyl-8-(D-ribityl)lumazine => Riboflavin. Reaction R00066.
(8) Riboflavin => FMN. ATP + Riboflavin <=> ADP + FMN (R00549, EC 2.7.1.26). Catalysed by riboflavin kinase / FMN adenylyltransferase: KUA50_012935.
(9) FMN => FAD. ATP + FMN <=> Diphosphate + FAD (R00161, EC 2.7.7.2). Catalysed by riboflavin kinase / FMN adenylyltransferase: KUA50_012935.

Reaction sequence 2
(1) Pantothenate => D-4'-Phosphopantothenate. ATP + Pantothenate <=> ADP + D-4'-Phosphopantothenate (R03018, EC 2.7.1.33). Catalysed by type II pantothenate kinase: coaW (KUA50_006350).
(2) D-4'-Phosphopantothenate => (R)-4'-Phosphopantothenoyl-L-cysteine. CTP + D-4'-Phosphopantothenate + L-Cysteine <=> CMP + Diphosphate + (R)-4'-Phosphopantothenoyl-L-cysteine (R04231, EC 6.3.2.5). Catalysed by phosphopantothenoylcysteine decarboxylase / phosphopantothenate---cysteine ligase: coaBC (KUA50_002895).
(3) (R)-4'-Phosphopantothenoyl-L-cysteine => Pantetheine 4'-phosphate. (R)-4'-Phosphopantothenoyl-L-cysteine <=> Pantetheine 4'-phosphate + CO2 (R03269, EC 4.1.1.36). Catalysed by phosphopantothenoylcysteine decarboxylase / phosphopantothenate---cysteine ligase: coaBC.
(4) Pantetheine 4'-phosphate => Dephospho-CoA. ATP + Pantetheine 4'-phosphate <=> Diphosphate + Dephospho-CoA (R03035, EC 2.7.7.3). Catalysed by pantetheine-phosphate adenylyltransferase: coaD (KUA50_012295).
(5) Dephospho-CoA => CoA. ATP + Dephospho-CoA <=> ADP + CoA (R00130, EC 2.7.1.24). Catalysed by dephospho-CoA kinase: coaE (KUA50_007120).

Reaction sequence 3
(1) Tetrahydrofolate => 5,10-Methylenetetrahydrofolate. 5,10-Methylenetetrahydrofolate + Glycine + H2O <=> Tetrahydrofolate + L-Serine (R00945, EC 2.1.2.1). Catalysed by glycine hydroxymethyltransferase: glyA (KUA50_002750).
(2) 5,10-Methylenetetrahydrofolate <=> 5,10-Methenyltetrahydrofolate. 5,10-Methylenetetrahydrofolate + NADP+ <=> 5,10-Methenyltetrahydrofolate + NADPH (R01220, EC 1.5.1.5). Catalysed by methylenetetrahydrofolate dehydrogenase (NADP+) / methenyltetrahydrofolate cyclohydrolase: folD (KUA50_006595).
(3) 5,10-Methenyltetrahydrofolate <=> 10-Formyltetrahydrofolate. 5,10-Methenyltetrahydrofolate + H2O <=> 10-Formyltetrahydrofolate + H+ (R01655, EC 3.5.4.9). Catalysed by methylenetetrahydrofolate dehydrogenase (NADP+) / methenyltetrahydrofolate cyclohydrolase: folD.
(4) 10-Formyltetrahydrofolate => Tetrahydrofolate. Tetrahydrofolate + Formate + ATP <=> ADP + Orthophosphate + 10-Formyltetrahydrofolate (R00943, EC 6.3.4.3). Catalysed by formate--tetrahydrofolate ligase: KUA50_006910.

Reaction sequence 4 (genes listed for only part of it)
(1) Chorismate <=> Isochorismate. Reaction R01717.
(2) Isochorismate => 2-Succinyl-5-enolpyruvyl-6-hydroxy-3-cyclohexene-1-carboxylate. Isochorismate + 2-Oxoglutarate <=> 2-Succinyl-5-enolpyruvyl-6-hydroxy-3-cyclohexene-1-carboxylate + CO2 (R08165, EC 2.2.1.9). Catalysed by 2-succinyl-5-enolpyruvyl-6-hydroxy-3-cyclohexene-1-carboxylate synthase: menD (KUA50_006810).
(3) 2-Succinyl-5-enolpyruvyl-6-hydroxy-3-cyclohexene-1-carboxylate => (1R,6R)-6-Hydroxy-2-succinylcyclohexa-2,4-diene-1-carboxylate. Reaction R08166.
(4) (1R,6R)-6-Hydroxy-2-succinylcyclohexa-2,4-diene-1-carboxylate => 2-Succinylbenzoate. Reaction R04031.
(5) 2-Succinylbenzoate => 2-Succinylbenzoyl-CoA. ATP + 2-Succinylbenzoate + CoA <=> AMP + Diphosphate + 2-Succinylbenzoyl-CoA (R04030, EC 6.2.1.26). Catalysed by o-succinylbenzoate---CoA ligase: KUA50_006705.
(6) 2-Succinylbenzoyl-CoA => 1,4-Dihydroxy-2-naphthoyl-CoA. 2-Succinylbenzoyl-CoA <=> 1,4-Dihydroxy-2-naphthoyl-CoA + H2O (R07263, EC 4.1.3.36). Catalysed by naphthoate synthase: menB (KUA50_006815).
(7) 1,4-Dihydroxy-2-naphthoyl-CoA => 1,4-Dihydroxy-2-naphthoate. Reaction R07262.
(8) 1,4-Dihydroxy-2-naphthoate + all-trans-Polyprenyl diphosphate => Demethylmenaquinol. all-trans-Polyprenyl diphosphate + 1,4-Dihydroxy-2-naphthoate <=> Demethylmenaquinol + Diphosphate + CO2 (R10757, EC 2.5.1.74). Catalysed by 1,4-dihydroxy-2-naphthoate polyprenyltransferase: menA (KUA50_003760).
(9) Demethylmenaquinol => Menaquinol. Demethylmenaquinol + S-Adenosyl-L-methionine <=> Menaquinol + S-Adenosyl-L-homocysteine (R09736, EC 2.1.1.163). Catalysed by demethylmenaquinone methyltransferase / 2-methoxy-6-polyprenyl-1,4-benzoquinol methylase: ubiE (KUA50_003405).

Reaction sequence 5 (genes listed for only part of it)
(1) L-Aspartate => Iminoaspartate. L-Aspartate + Oxygen <=> Iminoaspartate + Hydrogen peroxide (R00481, EC 1.4.3.16). Catalysed by L-aspartate oxidase: nadB (KUA50_001350).
(2) Iminoaspartate => Quinolinate. Quinolinate + 2 H2O + Orthophosphate <=> Iminoaspartate + Glycerone phosphate (R04292, EC 2.5.1.72). Catalysed by quinolinate synthase: nadA (KUA50_011880).
(3) Quinolinate => Nicotinate D-ribonucleotide. Nicotinate D-ribonucleotide + Diphosphate + CO2 <=> Quinolinate + 5-Phospho-alpha-D-ribose 1-diphosphate (R03348, EC 2.4.2.19). Catalysed by nicotinate-nucleotide pyrophosphorylase (carboxylating): nadC (KUA50_005375).
(4) Nicotinate D-ribonucleotide => Deamino-NAD+. ATP + Nicotinate D-ribonucleotide <=> Diphosphate + Deamino-NAD+ (R03005, EC 2.7.7.18). Catalysed by nicotinate-nucleotide adenylyltransferase: nadD (KUA50_010145).
(5) Deamino-NAD+ => NAD+. Reaction R00189 or R00257.

Reaction sequence 6 (genes listed for only part of it)
(1) L-Valine <=> 3-Methyl-2-oxobutanoic acid. L-Valine + 2-Oxoglutarate <=> 3-Methyl-2-oxobutanoic acid + L-Glutamate (R01214, EC 2.6.1.42). Catalysed by branched-chain amino acid aminotransferase: KUA50_000675.
(2) 3-Methyl-2-oxobutanoic acid => 2-Dehydropantoate. 5,10-Methylenetetrahydrofolate + 3-Methyl-2-oxobutanoic acid + H2O <=> Tetrahydrofolate + 2-Dehydropantoate (R01226, EC 2.1.2.11). Catalysed by 3-methyl-2-oxobutanoate hydroxymethyltransferase: panB (KUA50_004810).
(3) 2-Dehydropantoate => (R)-Pantoate. Reaction R02472.
(4) New starting compound: L-Aspartate => beta-Alanine. L-Aspartate <=> beta-Alanine + CO2 (R00489, EC 4.1.1.11). Catalysed by aspartate 1-decarboxylase: KUA50_003595.
(5) (R)-Pantoate + beta-Alanine => Pantothenate. ATP + (R)-Pantoate + beta-Alanine <=> AMP + Diphosphate + Pantothenate (R02473, EC 6.3.2.1). Catalysed by pantoate--beta-alanine ligase: panC (KUA50_003590).

Further reactions
* L-Glutamate => L-Glutamyl-tRNA(Glu). tRNA(Glu) + L-Glutamate + ATP <=> L-Glutamyl-tRNA(Glu) + Diphosphate + AMP (R05578, EC 6.1.1.17). Catalysed by glutamyl-tRNA synthetase: gltX (KUA50_014205).
* L-Glutamyl-tRNA(Glu) => (S)-4-Amino-5-oxopentanoate. L-Glutamyl-tRNA(Glu) + NADPH + H+ <=> (S)-4-Amino-5-oxopentanoate + tRNA(Glu) + NADP+ (R04109, EC 1.2.1.70). Catalysed by glutamyl-tRNA reductase: hemA (KUA50_003695).
* (S)-4-Amino-5-oxopentanoate => 5-Aminolevulinate. 5-Aminolevulinate <=> (S)-4-Amino-5-oxopentanoate (R02272, EC 5.4.3.8). Catalysed by glutamate-1-semialdehyde 2,1-aminomutase: hemL (KUA50_003680).
* 5-Aminolevulinate => Porphobilinogen. 2 5-Aminolevulinate <=> Porphobilinogen + 2 H2O (R00036, EC 4.2.1.24). Catalysed by porphobilinogen synthase: hemB (KUA50_003685).
* Malonyl-[acp] methyl ester => 3-Ketoglutaryl-[acp] methyl ester. Malonyl-[acp] methyl ester + Malonyl-[acyl-carrier protein] <=> 3-Ketoglutaryl-[acp] methyl ester + CO2 + Acyl-carrier protein (R10115, EC 2.3.1.179). Catalysed by 3-oxoacyl-[acyl-carrier-protein] synthase II: fabF (KUA50_011900).
* 3-Ketoglutaryl-[acp] methyl ester => 3-Hydroxyglutaryl-[acp] methyl ester. 3-Ketoglutaryl-[acp] methyl ester + NADPH + H+ <=> 3-Hydroxyglutaryl-[acp] methyl ester + NADP+ (R10116, EC 1.1.1.100). Catalysed by 3-oxoacyl-[acyl-carrier protein] reductase: fabG (KUA50_000995), fabG (KUA50_010360).
* Glutaryl-[acp] methyl ester => 3-Ketopimeloyl-[acp] methyl ester. Glutaryl-[acp] methyl ester + Malonyl-[acyl-carrier protein] <=> 3-Ketopimeloyl-[acp] methyl ester + CO2 + Acyl-carrier protein (R10119, EC 2.3.1.179). Catalysed by 3-oxoacyl-[acyl-carrier-protein] synthase II: fabF.
* 3-Ketopimeloyl-[acp] methyl ester => 3-Hydroxypimeloyl-[acp] methyl ester. 3-Ketopimeloyl-[acp] methyl ester + NADPH + H+ <=> 3-Hydroxypimeloyl-[acp] methyl ester + NADP+ (R10120, EC 1.1.1.100). Catalysed by 3-oxoacyl-[acyl-carrier protein] reductase: fabG.
* L-Tyrosine => Iminoglycine. L-Tyrosine + S-Adenosyl-L-methionine + Reduced acceptor <=> Iminoglycine + 4-Cresol + 5'-Deoxyadenosine + L-Methionine + Acceptor (R10246, EC 4.1.99.19). Catalysed by 2-iminoacetate synthase: thiH (KUA50_005325).
* 1-Deoxy-D-xylulose 5-phosphate + Iminoglycine + Thiocarboxy-[sulfur-carrier protein] => 2-[(2R,5Z)-2-Carboxy-4-methylthiazol-5(2H)-ylidene]ethyl phosphate. 1-Deoxy-D-xylulose 5-phosphate + Iminoglycine + Thiocarboxy-[sulfur-carrier protein] <=> 2-[(2R,5Z)-2-Carboxy-4-methylthiazol-5(2H)-ylidene]ethyl phosphate + Sulfur-carrier protein + 2 H2O (R10247, EC 2.8.1.10). Catalysed by thiazole synthase: KUA50_005315.
* Aminoimidazole ribotide => 4-Amino-2-methyl-5-(phosphooxymethyl)pyrimidine. Aminoimidazole ribotide + S-Adenosyl-L-methionine <=> 4-Amino-2-methyl-5-(phosphooxymethyl)pyrimidine + 5'-Deoxyadenosine + L-Methionine + Formate + CO (R03472, EC 4.1.99.17). Catalysed by phosphomethylpyrimidine synthase: thiC (KUA50_005320).
* Thiamin monophosphate => Thiamin diphosphate. ATP + Thiamin monophosphate <=> ADP + Thiamin diphosphate (R00617, EC 2.7.4.16). Catalysed by thiamine-monophosphate kinase: thiL (KUA50_001315).
* 2-Methoxy-6-all-trans-polyprenyl-1,4-benzoquinol => 5-Methoxy-2-methyl-3-(all-trans-polyprenyl)benzene-1,4-diol. S-Adenosyl-L-methionine + 2-Methoxy-6-all-trans-polyprenyl-1,4-benzoquinol <=> S-Adenosyl-L-homocysteine + 5-Methoxy-2-methyl-3-(all-trans-polyprenyl)benzene-1,4-diol (R09737, EC 2.1.1.201). Catalysed by demethylmenaquinone methyltransferase / 2-methoxy-6-polyprenyl-1,4-benzoquinol methylase: ubiE.
* D-Fructose 6-phosphate => D-Mannose 6-phosphate. D-Mannose 6-phosphate <=> D-Fructose 6-phosphate (R00772, EC 5.3.1.8). Catalysed by mannose-6-phosphate isomerase: KUA50_009020.
* 6-(Hydroxymethyl)-7,8-dihydropterin => Dihydropteroate. 6-(Hydroxymethyl)-7,8-dihydropterin + 4-Aminobenzoate <=> Dihydropteroate + H2O (R03066, EC 2.5.1.15). Catalysed by dihydropteroate synthase: folP (KUA50_013775).
* 6-Hydroxymethyl-7,8-dihydropterin diphosphate => Dihydropteroate. 6-Hydroxymethyl-7,8-dihydropterin diphosphate + 4-Aminobenzoate <=> Diphosphate + Dihydropteroate (R03067, EC 2.5.1.15). Catalysed by dihydropteroate synthase: folP.
* 2-Oxo-3-hydroxy-4-phosphobutanoate <=> O-Phospho-4-hydroxy-L-threonine. O-Phospho-4-hydroxy-L-threonine + 2-Oxoglutarate <=> 2-Oxo-3-hydroxy-4-phosphobutanoate + L-Glutamate (R05085, EC 2.6.1.52). Catalysed by phosphoserine aminotransferase: serC (KUA50_004065).
* L-Glutamine => Carbamoyl phosphate. 2 ATP + L-Glutamine + HCO3- + H2O <=> 2 ADP + Orthophosphate + L-Glutamate + Carbamoyl phosphate (R00575, EC 6.3.5.5). Catalysed by carbamoyl-phosphate synthase large subunit: carB (KUA50_000605), carB (KUA50_002450); carbamoyl-phosphate synthase small subunit: carA (KUA50_002445).
* Carbamoyl phosphate => N-Carbamoyl-L-aspartate. Carbamoyl phosphate + L-Aspartate <=> Orthophosphate + N-Carbamoyl-L-aspartate (R01397, EC 2.1.3.2). Catalysed by aspartate carbamoyltransferase catalytic subunit: pyrB (KUA50_002760); aspartate carbamoyltransferase regulatory subunit: pyrI (KUA50_002755).
* Orotate + 5-Phospho-alpha-D-ribose 1-diphosphate => Orotidine 5'-phosphate. Orotidine 5'-phosphate + Diphosphate <=> Orotate + 5-Phospho-alpha-D-ribose 1-diphosphate (R01870, EC 2.4.2.10). Catalysed by orotate phosphoribosyltransferase: pyrE (KUA50_010770).
* Orotidine 5'-phosphate => UMP. Orotidine 5'-phosphate <=> UMP + CO2 (R00965, EC 4.1.1.23). Catalysed by orotidine-5'-phosphate decarboxylase: pyrF (KUA50_003385).
* N6-(1,2-Dicarboxyethyl)-AMP => AMP. N6-(1,2-Dicarboxyethyl)-AMP <=> Fumarate + AMP (R01083, EC 4.3.2.2). Catalysed by adenylosuccinate lyase: purB (KUA50_008480).
* UMP <=> UDP. ATP + UMP <=> ADP + UDP (R00158, EC 2.7.4.22). Catalysed by uridylate kinase: pyrH (KUA50_015045).
* D-Ribose 5-phosphate + D-Glyceraldehyde 3-phosphate + L-Glutamine => Pyridoxal phosphate. D-Ribose 5-phosphate + D-Glyceraldehyde 3-phosphate + L-Glutamine <=> Pyridoxal phosphate + L-Glutamate + 3 H2O + Orthophosphate (R10089, EC 4.3.3.6). Catalysed by pyridoxal 5'-phosphate synthase pdxS subunit: pdxS (KUA50_013755); pyridoxal 5'-phosphate synthase pdxT subunit: pdxT (KUA50_013760).
* GTP => 7,8-Dihydroneopterin 3'-triphosphate. GTP + H2O <=> 7,8-Dihydroneopterin 3'-triphosphate + Formate (R00424, EC 3.5.4.16). Catalysed by GTP cyclohydrolase IA: folE (KUA50_015215).
* L-Methionine => S-Adenosyl-L-methionine. Orthophosphate + Diphosphate + S-Adenosyl-L-methionine <=> ATP + L-Methionine + H2O (R00177, EC 2.5.1.6). Catalysed by S-adenosylmethionine synthetase: metK (KUA50_011210).

Other genes on the map
* folK (KUA50_015285): 2-amino-4-hydroxy-6-hydroxymethyldihydropteridine diphosphokinase [K00950; EC 2.7.6.3]

Name of this pathway: Biosynthesis of cofactors - Segatella hominis
KEGG pathway shoi01240
Class: Pathway map

Modules complete in this genome
* Riboflavin biosynthesis, plants and bacteria, GTP => riboflavin/FMN/FAD (M00125)
* C1-unit interconversion, prokaryotes (M00140)
* Coenzyme A biosynthesis, pantothenate => CoA (M00120)
* Pyridoxal phosphate biosynthesis, R5P + glyceraldehyde-3P + glutamine => pyridoxal-P (M00916)
